A KEGG organism pathway
Organism: Streptomyces sp. CNQ-509 (Prokaryotes > Bacteria > Actinomycetota > Streptomyces)
Projected from a reference pathway through KEGG orthologs, so not all of it need apply to this organism.

Interactions and regulation (reference wiring, genes placed by orthology):
* Key: -> activation, -| inhibition, => induced expression, =| repressed expression, --- binding, -+- dissociation, ..> indirect effect, -/- lost interaction, ... state change.
* AA958_06865 [iscS]/AA958_18735 [iscS]/AA958_25440 [iscS] -> AA958_13640 [TST]/AA958_26905 [TST]
* AA958_10730 [moaD]/AA958_13625 [moaD]/AA958_19785 [moaD] --- AA958_23420 [moeZR]
* AA958_10730 [moaD]/AA958_13625 [moaD]/AA958_19785 [moaD] -> AA958_23520 [MOCS2B]
* AA958_06865 [iscS]/AA958_18735 [iscS]/AA958_25440 [iscS] -> AA958_23420 [moeZR]

Genes:
* AA958_06865: cysteine desulfurase [K04487; EC 2.8.1.7]
* AA958_18735: aminotransferase class V [K04487; EC 2.8.1.7]
* AA958_25440: cysteine desulfurase [K04487; EC 2.8.1.7]
* AA958_13640: thiosulfate sulfurtransferase [K01011; EC 2.8.1.1, 2.8.1.2]
* AA958_26905: 3-mercaptopyruvate sulfurtransferase [K01011; EC 2.8.1.1, 2.8.1.2]
* AA958_25450: thiouridylase [K00566; EC 2.8.1.13]
* AA958_23520: molybdopterin biosynthesis protein MoeE [K03635; EC 2.8.1.12]
* AA958_05160: molybdenum cofactor biosynthesis protein MoeA [K03639; EC 4.1.99.22]
* AA958_10730: thiamine biosynthesis protein ThiS [K03636]
* AA958_13625: thiamine biosynthesis protein ThiS [K03636]
* AA958_19785: molybdenum cofactor biosynthesis protein MoaD [K03636]
* AA958_23420: molybdopterin biosynthesis-like protein MoeZ [K21147; EC 2.7.7.80, 2.7.7.-, 2.8.1.11, 2.8.1.-]
* AA958_12340: molybdenum cofactor biosynthesis protein MoaC [K03637; EC 4.6.1.17]
* AA958_06645: hypothetical protein [K03154]
* cysM (AA958_10735): cysteine synthase [K21148; EC 2.5.1.113]
* AA958_10725: peptidase [K21140; EC 3.13.1.6]

Name of this pathway: Sulfur relay system - Streptomyces sp. CNQ-509
KEGG pathway strc04122
Class: Genetic Information Processing > Folding, sorting and degradation
